Ascorbate and aldarate metabolism - Aeromonas sp. CA23
KEGG pathway aero00053
Organism: Aeromonas sp. CA23 (Prokaryotes > Bacteria > other Gammaproteobacteria > Aeromonas)
Projected from a reference pathway through KEGG orthologs, so not all of it need apply to this organism.
Only part of this genome's gene assignments is listed here.
Class: Metabolism > Carbohydrate metabolism

## Reactions
Ascorbate => L-Ascorbate 6-phosphate. Protein N(pi)-phospho-L-histidine + Ascorbate <=> Protein histidine + L-Ascorbate 6-phosphate (R07671, EC 2.7.1.194). Catalysed by ascorbate PTS system EIIA or EIIAB component: cmtB (CK910_04170).
L-Ribulose 5-phosphate <=> D-Xylulose 5-phosphate (R05850, EC 5.1.3.4). Catalysed by L-ribulose-5-phosphate 4-epimerase: araD (CK910_15390).
UDP-glucuronate <=> UDP-D-galacturonate (R01385, EC 5.1.3.6). Catalysed by UDP-glucuronate 4-epimerase: CK910_00160.

## Modules complete in this genome
UDP-GlcA/GalA biosynthesis, UDP-Glc => UDP-GlcA => UDP-GalA (M00999)
